Path2Models BMID000000141200: Synthesis and degradation of ketone bodies
Organism: Methanosarcina barkeri (strain Fusaro / DSM 804)
2 reactions and 2 genes.
The model assigns no subsystems; reactions are grouped by the KEGG pathway of their KEGG reaction, so a group may be only a fragment of its pathway. Arrows are two-way because the pipeline did not curate directions.

1. acetyl-CoA:acetoacetyl-CoA C-acetyltransferase (thioester-hydrolysing, carboxymethyl-forming), EC 2.3.3.10, 4.1.3.5
   H(+) + CoA + (3S)-3-hydroxy-3-methylglutaryl-CoA(5-) <=> acetoacetyl-CoA(4-) + H2O + acetyl-CoA(4-)  (intracellular)
   Genes: Mbar_A0551
   KEGG R01978

2. Acetyl-CoA:acetyl-CoA C-acetyltransferase, EC 2.3.1.16, 2.3.1.9
   CoA + acetoacetyl-CoA(4-) <=> 2 acetyl-CoA(4-)  (intracellular)
   Genes: Mbar_A0550
   KEGG R00238